Cardiolipin Biosynthesis CL(i-13:0/i-17:0/i-15:0/i-21:0) (SMP0058683, PW059608)

Organism: Homo sapiens
Category: Disease

Summary:
Cardiolipin (CL) is an important component of the inner mitochondrial membrane where it constitutes about 20% of the total lipid composition. It is essential for the optimal function of numerous enzymes that are involved in mitochondrial energy metabolism. (Wikipedia) Cardiolipin biosynthesis occurs mainly in the mitochondria, but there also exists an alternative synthesis route for CDP-diacylglycerol that takes place in the endoplasmic reticulum. This second route may supplement this pathway. All membrane-localized enzymes are coloured dark green in the image. First, dihydroxyacetone phosphate (or glycerone phosphate) from glycolysis is used by the cytosolic enzyme glycerol-3-phosphate dehydrogenase [NAD(+)] to synthesize sn-glycerol 3-phosphate. Second, the mitochondrial outer membrane enzyme glycerol-3-phosphate acyltransferase esterifies an acyl-group to the sn-1 position of sn-glycerol 3-phosphate to form 1-acyl-sn-glycerol 3-phosphate (lysophosphatidic acid or LPA). Third, the enzyme 1-acyl-sn-glycerol-3-phosphate acyltransferase converts LPA into phosphatidic acid (PA or 1,2-diacyl-sn-glycerol 3-phosphate) by esterifying an acyl-group to the sn-2 position of the glycerol backbone. PA is then transferred to the inner mitochondrial membrane to continue cardiolipin synthesis. Fourth, magnesium-dependent phosphatidate cytidylyltransferase catalyzes the conversion of PA into CDP-diacylglycerol. Fifth, CDP-diacylglycerol--glycerol-3-phosphate 3-phosphatidyltransferase synthesizes phosphatidylglycerophosphate (PGP). Sixth, phosphatidylglycerophosphatase and protein-tyrosine phosphatase dephosphorylates PGP to form phosphatidylglycerol (PG). Last, cardiolipin synthase catalyzes the synthesis of cardiolipin by transferring a phosphatidyl group from a second CDP-diacylglycerol to PG. It requires a divalent metal cation cofactor. Newly synthesized cardiolipins undergo remodeling, a process carried out by the enzyme tafazzin. A mutated tafazzin gene disrupts this post-synthetic remodeling and causes Barth syndrome (BTHS), an X-linked human disease (PMID: 16973164). BTHS patients seem to lack acyl specificity and consequently, many potential cardiolipin species can exist (PMID: 16226238).

Reactions:
1. NADH + Dihydroxyacetone phosphate + Hydrogen Ion => NAD + Glycerol 3-phosphate; catalyst: Glycerol-3-phosphate dehydrogenase [NAD(+)], cytoplasmic (GPD1)
2. Isotridecanoyl-CoA + Glycerol 3-phosphate => Coenzyme A + LPA(i-13:0/0:0); catalyst: Glycerol-3-phosphate acyltransferase 1, mitochondrial (GPAM)
3. LPA(i-13:0/0:0) + Isoheptadecanoyl-CoA => Coenzyme A + PA(i-13:0/i-17:0); catalyst: 1-acyl-sn-glycerol-3-phosphate acyltransferase epsilon (AGPAT5)
4. Cytidine triphosphate + PA(i-13:0/i-17:0) => CDP-DG(i-13:0/i-17:0) + Pyrophosphate; catalyst: Phosphatidate cytidylyltransferase 2 (CDS2); EC 2.7.7.41
5. CDP-DG(i-13:0/i-17:0) + Glycerol 3-phosphate => Cytidine monophosphate + PGP(i-13:0/i-17:0); catalyst: CDP-diacylglycerol--glycerol-3-phosphate 3-phosphatidyltransferase, mitochondrial (PGS1); EC 2.7.8.5
6. Water + PGP(i-13:0/i-17:0) => PG(i-13:0/i-17:0) + Phosphate; catalyst: Phosphatidylglycerophosphatase and protein-tyrosine phosphatase 1 (PTPMT1)
7. PG(i-13:0/i-17:0) + CDP-DG(i-15:0/i-21:0) => Cytidine monophosphate + CL(i-13:0/i-17:0/i-15:0/i-21:0); catalyst: Cardiolipin synthase (CRLS1)

Linked pathways:
Glycolysis via Dihydroxyacetone phosphate

Proteins:
Phosphatidate cytidylyltransferase 2 (CDS2, O95674); Cardiolipin synthase (CRLS1, Q9UJA2); CDP-diacylglycerol--glycerol-3-phosphate 3-phosphatidyltransferase, mitochondrial (PGS1, Q32NB8); Glycerol-3-phosphate acyltransferase 1, mitochondrial (GPAM, Q9HCL2); Glycerol-3-phosphate dehydrogenase [NAD(+)], cytoplasmic (GPD1, P21695); Phosphatidylglycerophosphatase and protein-tyrosine phosphatase 1 (PTPMT1, Q8WUK0); 1-acyl-sn-glycerol-3-phosphate acyltransferase epsilon (AGPAT5, Q9NUQ2)

Metabolites:
CDP-DG(i-13:0/i-17:0); CDP-DG(i-15:0/i-21:0); CL(i-13:0/i-17:0/i-15:0/i-21:0); Coenzyme A; Cytidine monophosphate; Cytidine triphosphate; Dihydroxyacetone phosphate; Glycerol 3-phosphate; Hydrogen Ion; Isoheptadecanoyl-CoA; Isotridecanoyl-CoA; LPA(i-13:0/0:0); NAD; NADH; PA(i-13:0/i-17:0); PG(i-13:0/i-17:0); PGP(i-13:0/i-17:0); Phosphate; Pyrophosphate; Water

References:
PMID 16678169, PMID 21173190, PMID 22409430, PMID 18238778, PMID 16460752, PMID 24549054, PMID 7772607, PMID 14702039, PMID 17974005